Reactions with no subsystem in an organism or community that the file does not name (part 4 of 4)
Subsystem of PR_SR_Cellulose (itsamit/BovineGut), a genome-scale metabolic model of an organism or community that the file does not name. It holds 676 reactions and 434 genes.

524. ATP:nucleoside-phosphate phosphotransferase (rxn05814_c0pr), EC 2.7.4.4
   Nucleoside phosphate + ATP <-> NDP + ADP  (c0pr)
   Genes: fig|6666666.670881.peg.2665

525. CDP-diacylglycerol synthetase (n-C14:1) (rxn08308_c0pr), EC 2.7.7.41
   1,2-ditetradec-7-enoyl-sn-glycerol 3-phosphate + CTP <-> CDP-1,2-ditetradec-7-enoylglycerol + PPi + H+  (c0pr)
   Genes: fig|6666666.670881.peg.42

526. Phosphatidylserine syntase (n-C14:1) (rxn09207_c0pr), EC 2.7.8.8
   L-Serine + CDP-1,2-ditetradec-7-enoylglycerol -> CMP + 2 H+ + phosphatidylserine ditetradec-7-enoyl  (c0pr)
   Genes: fig|6666666.670881.peg.1996

527. Phosphatidylserine decarboxylase (n-C14:1) (rxn09199_c0pr), EC 4.1.1.65
   phosphatidylserine ditetradec-7-enoyl + 2 H+ <-> phosphatidylethanolamine ditetradec-7-enoyl + CO2  (c0pr)
   Genes: fig|6666666.670881.peg.1997

528. 1-(4-Hydroxyphenyl)-2-(methylamino)ethanol hydro-lyase (rxn02412_c0pr), EC 4.2.1.88
   1-(4-Hydroxyphenyl)-2-(methylamino)ethanol <-> Methanamine + 4-Hydroxyphenylacetaldehyde  (c0pr)
   Genes: fig|6666666.670881.peg.286

529. N-Methylhexanamide amidohydrolase (rxn02584_c0pr), EC 3.5.1.39
   N-Methylhexanamide + H2O <-> Hexanoate + Methanamine  (c0pr)
   Genes: fig|6666666.670881.peg.774

530. rxn02687 (rxn02687_c0pr), EC 1.1.1.379, 1.2.1.-
   (R)-Mandelate + NAD <-> Benzoylformate + NADH + H+  (c0pr)
   Genes: fig|6666666.670881.peg.47

531. reduced riboflavin NAD plus oxidoreductase (rxn08521_c0pr), EC 1.5.1.30, 1.5.1.41
   Riboflavin + NADH + 2 H+ <-> Reduced riboflavin + NAD  (c0pr)
   Genes: fig|6666666.670881.peg.1218

532. NAD kinase (dTTP) (rxn10060_c0pr), EC 2.7.1.23
   TTP + NAD <-> NADP + H+ + dTDP  (c0pr)
   Genes: fig|6666666.670881.peg.2041

533. methionyl aminopeptidase (rxn12638_c0pr)
   gly-pro-L + H2O -> Glycine + L-Proline  (c0pr)
   Genes: fig|6666666.670881.peg.772 or fig|6666666.670881.peg.2206

534. FACOAL150(anteiso) (rxn05248_c0pr), EC 6.2.1.3
   fa4 + ATP + CoA -> fa4coa + PPi + AMP  (c0pr)
   Genes: fig|6666666.670881.peg.1372 or fig|6666666.670881.peg.481 or fig|6666666.670881.peg.2608 or fig|6666666.670881.peg.1371

535. isotetradecanoyl-phosphatidate cytidylyltransferase (rxn10222_c0pr), EC 2.7.7.41
   1,2-diisotetradecanoyl-sn-glycerol 3-phosphate + CTP <-> PPi + H+ + CDP-1,2-diisotetradecanoylglycerol  (c0pr)
   Genes: fig|6666666.670881.peg.42

536. isotetradecanoyl-CDPdiacylglycerol-serine O-phosphatidyltransferase (rxn10228_c0pr), EC 2.7.8.8
   CDP-1,2-diisotetradecanoylglycerol + L-Serine -> Diisotetradecanoylphosphatidylserine + CMP + 2 H+  (c0pr)
   Genes: fig|6666666.670881.peg.1996

537. isotetradecanoyl-phosphatidylserine decarboxylase (rxn10234_c0pr), EC 4.1.1.65
   2 H+ + Diisotetradecanoylphosphatidylserine <-> Diisotetradecanoylphosphatidylethanolamine + CO2  (c0pr)
   Genes: fig|6666666.670881.peg.1997

538. Biuret amidohydrolase (rxn03848_c0pr), EC 3.5.1.84
   Biuret + H2O + H+ <-> Urea + CO2 + NH3  (c0pr)
   Genes: fig|6666666.670881.peg.606

539. D ribose aldose ketose isomerase (rxn00798_c0pr), EC 5.3.1.20
   D-Ribose <-> D-Ribulose  (c0pr)
   Genes: fig|6666666.670881.peg.1534

540. isoheptadecanoyl-lipoteichoic acid synthesis (n=24), linked, unsubstituted (rxn10292_c0pr), EC 2.7.8.12
   Diglucosyl-1,2 diisoheptadecanoylglycerol + 24 CDPglycerol <-> Isoheptadecanoyllipoteichoic acid (n=24), linked, unsubstituted + 24 CMP + 24 H+  (c0pr)
   Genes: fig|6666666.670881.peg.1861

541. isoheptadecanoyl-lipoteichoic acid synthesis (n=24), linked, N-acetylglucosamine substituted (rxn10310_c0pr), EC 2.7.8.-
   24 UDP-N-acetylglucosamine + Isoheptadecanoyllipoteichoic acid (n=24), linked, unsubstituted <-> Isoheptadecanoyllipoteichoic acid (n=24), linked, N-acetyl-D-glucosamine + 24 UDP  (c0pr)
   Genes: fig|6666666.670881.peg.110

542. Undecaprenyl-diphospho-N-acetylmuramoyl-(N-acetylglucosamine)- (rxn03406_c0pr), EC 6.3.1.2
   Undecaprenyl-diphospho-N-acetylmuramoyl-(N-acetylglucosamine)-L-alanyl-D-glutamyl-L-lysyl-D-alanyl-D-alanine + ATP + NH3 -> Undecaprenyl-diphospho-N-acetylmuramoyl-(N-acetylglucosamine)-L-alanyl-D-glutaminyl-L-lysyl-D-alanyl-D-alanine + ADP + Phosphate + H+  (c0pr)
   Genes: fig|6666666.670881.peg.2183

543. myo Inositol 1 phosphate synthase (rxn00609_c0pr)
   Inositol 1-phosphate <-> D-glucose-6-phosphate  (c0pr)
   Genes: fig|6666666.670881.peg.1350

544. stearoyl-lipoteichoic acid synthesis (n=24), linked, unsubstituted (rxn10291_c0pr), EC 2.7.8.12
   Diglucosyl-1,2 distearoylglycerol + 24 CDPglycerol <-> Stearoyllipoteichoic acid (n=24), linked, unsubstituted + 24 CMP + 24 H+  (c0pr)
   Genes: fig|6666666.670881.peg.1861

545. stearoyl-lipoteichoic acid synthesis (n=24), linked, N-acetylglucosamine substituted (rxn10309_c0pr), EC 2.7.8.-
   24 UDP-N-acetylglucosamine + Stearoyllipoteichoic acid (n=24), linked, unsubstituted <-> Stearoyllipoteichoic acid (n=24), linked, N-acetyl-D-glucosamine + 24 UDP  (c0pr)
   Genes: fig|6666666.670881.peg.110

546. guanylate kinase (GMP:dATP) (rxn09562_c0pr)
   dATP + H+ + GMP <-> dADP + GDP  (c0pr)
   Genes: fig|6666666.670881.peg.2665

547. RNA transcription (rxn13784_c0pr)
   -> RNA transcription  (c0pr)
   Genes: unknown genes and fig|6666666.670881.peg.2678 and fig|6666666.670881.peg.2200 and unknown gene and fig|6666666.670881.peg.2251 and fig|6666666.670881.peg.2481 and fig|6666666.670881.peg.2250 and (fig|6666666.670881.peg.1891 or fig|6666666.670881.peg.1076 or fig|6666666.670881.peg.346 or fig|6666666.670881.peg.1289 or fig|6666666.670881.peg.390) and fig|6666666.670881.peg.2407 and unknown genes

548. 3-Phospho-D-erythronate hydro-lyase (rxn02936_c0pr), EC 4.2.1.11
   3-Phospho-D-erythronate <-> Phosphoenol-4-deoxy-3-tetrulosonate + H2O  (c0pr)
   Genes: fig|6666666.670881.peg.1773

549. beta-D-mannoside mannohydrolase (rxn14256_c0pr), EC 3.2.1.25
   beta-D-Mannoside + H2O <-> D-Mannose + ROH  (c0pr)
   Genes: fig|6666666.670881.peg.1229

550. CDP-diacylglycerol synthetase (n-C12:0) (rxn08306_c0pr), EC 2.7.7.41
   1,2-didodecanoyl-sn-glycerol 3-phosphate + CTP <-> CDP-1,2-didodecanoylglycerol + PPi + H+  (c0pr)
   Genes: fig|6666666.670881.peg.42

551. Phosphatidylserine syntase (n-C12:0) (rxn09205_c0pr), EC 2.7.8.8
   L-Serine + CDP-1,2-didodecanoylglycerol -> CMP + 2 H+ + phosphatidylserine didodecanoyl  (c0pr)
   Genes: fig|6666666.670881.peg.1996

552. Phosphatidylserine decarboxylase (n-C12:0) (rxn09197_c0pr), EC 4.1.1.65
   phosphatidylserine didodecanoyl + 2 H+ <-> phosphatidylethanolamine didodecanoyl + CO2  (c0pr)
   Genes: fig|6666666.670881.peg.1997

553. alpha-D-Hexose 1-phosphate 1,6-phosphomutase (rxn02379_c0pr), EC 5.4.2.2
   alpha-D-Hexose 1-phosphate <-> alpha-D-Hexose 6-phosphate  (c0pr)
   Genes: fig|6666666.670881.peg.1883

554. Acetyl-CoA:maltose O-acetyltransferase (rxn01133_c0pr), EC 2.3.1.79
   Acetyl-CoA + Maltose -> Acetyl-maltose + CoA  (c0pr)
   Genes: fig|6666666.670881.peg.1192

555. aminopeptidase (rxn12643_c0pr), EC 3.4.13.18
   Ala-Leu + H2O -> L-Leucine + L-Alanine  (c0pr)
   Genes: fig|6666666.670881.peg.2206 or fig|6666666.670881.peg.772

556. isotetradecanoyl-lipoteichoic acid synthesis (n=24), linked, unsubstituted (rxn10294_c0pr), EC 2.7.8.12
   Diglucosyl-1,2 diisotetradecanoylglycerol + 24 CDPglycerol <-> Isotetradecanoyllipoteichoic acid (n=24), linked, unsubstituted + 24 CMP + 24 H+  (c0pr)
   Genes: fig|6666666.670881.peg.1861

557. isotetradecanoyl-lipoteichoic acid synthesis (n=24), linked, N-acetylglucosamine substituted (rxn10312_c0pr), EC 2.7.8.-
   24 UDP-N-acetylglucosamine + Isotetradecanoyllipoteichoic acid (n=24), linked, unsubstituted <-> Isotetradecanoyllipoteichoic acid (n=24), linked, N-acetyl-D-glucosamine + 24 UDP  (c0pr)
   Genes: fig|6666666.670881.peg.110

558. FACOAL170(anteiso) (rxn05251_c0pr), EC 6.2.1.3
   fa12 + ATP + CoA -> fa12coa + PPi + AMP  (c0pr)
   Genes: fig|6666666.670881.peg.1372 or fig|6666666.670881.peg.481 or fig|6666666.670881.peg.1371 or fig|6666666.670881.peg.2608

559. Protein biosynthesis (rxn13782_c0pr)
   -> Protein biosynthesis  (c0pr)
   Genes: unknown gene and fig|6666666.670881.peg.855 and fig|6666666.670881.peg.634 and fig|6666666.670881.peg.230 and fig|6666666.670881.peg.2204 and unknown gene and fig|6666666.670881.peg.2203 and fig|6666666.670881.peg.2752 and fig|6666666.670881.peg.2409 and unknown gene and fig|6666666.670881.peg.776 and fig|6666666.670881.peg.1131 and fig|6666666.670881.peg.597 and fig|6666666.670881.peg.2653 and fig|6666666.670881.peg.2261 and fig|6666666.670881.peg.2201 and fig|6666666.670881.peg.632 and fig|6666666.670881.peg.775 and fig|6666666.670881.peg.2246 and fig|6666666.670881.peg.2346 and fig|6666666.670881.peg.2226 and fig|6666666.670881.peg.1034 and fig|6666666.670881.peg.2216 and fig|6666666.670881.peg.2208 and fig|6666666.670881.peg.722 and fig|6666666.670881.peg.1514 and fig|6666666.670881.peg.2219 and fig|6666666.670881.peg.2217 and unknown gene and fig|6666666.670881.peg.723 and fig|6666666.670881.peg.2209 and fig|6666666.670881.peg.2220 and fig|6666666.670881.peg.2223 and fig|6666666.670881.peg.2025 and fig|6666666.670881.peg.2213 and fig|6666666.670881.peg.2212 and fig|6666666.670881.peg.2224 and fig|6666666.670881.peg.3070 and fig|6666666.670881.peg.122 and fig|6666666.670881.peg.2214 and fig|6666666.670881.peg.2248 and fig|6666666.670881.peg.2210 and fig|6666666.670881.peg.2218 and unknown gene and fig|6666666.670881.peg.934 and fig|6666666.670881.peg.2754 and unknown gene and fig|6666666.670881.peg.611 and fig|6666666.670881.peg.2278 and fig|6666666.670881.peg.1597 and fig|6666666.670881.peg.2511 and fig|6666666.670881.peg.724 and fig|6666666.670881.peg.633 and fig|6666666.670881.peg.2249 and fig|6666666.670881.peg.2215 and fig|6666666.670881.peg.8 and fig|6666666.670881.peg.2254 and fig|6666666.670881.peg.2448 and fig|6666666.670881.peg.2221 and fig|6666666.670881.peg.2753 and fig|6666666.670881.peg.2202 and fig|6666666.670881.peg.2211 and fig|6666666.670881.peg.51 and fig|6666666.670881.peg.1781 and fig|6666666.670881.peg.610 and fig|6666666.670881.peg.2199 and unknown gene and fig|6666666.670881.peg.573 and fig|6666666.670881.peg.1415 and fig|6666666.670881.peg.2253 and fig|6666666.670881.peg.2968 and fig|6666666.670881.peg.2645 and fig|6666666.670881.peg.608 and fig|6666666.670881.peg.2227 and fig|6666666.670881.peg.1488 and fig|6666666.670881.peg.2222 and fig|6666666.670881.peg.2225

560. fumarate reductase (rxn08527_c0pr), EC 1.3.99.1
   Menaquinol 8 + Fumarate -> Menaquinone 8 + Succinate  (c0pr)
   Genes: fig|6666666.670881.peg.2548 or (fig|6666666.670881.peg.2548 and fig|6666666.670881.peg.2547)

561. fumarate reductase (rxn08528_c0pr), EC 1.3.99.1
   2-Demethylmenaquinol 8 + Fumarate <-> 2-Demethylmenaquinone 8 + Succinate  (c0pr)
   Genes: fig|6666666.670881.peg.2548 or (fig|6666666.670881.peg.2548 and fig|6666666.670881.peg.2547)

562. S-adenosylmethione:2-demethylmenaquinone methyltransferase (rxn10094_c0pr)
   S-Adenosyl-L-methionine + 2-Demethylmenaquinone 8 -> H+ + Menaquinone 8 + S-Adenosyl-homocysteine  (c0pr)
   Genes: unknown gene

563. S Adenosyl L methionine unsaturated phospholipid methyltransferase methenylating (rxn06372_c0pr), EC 2.1.1.16
   Phospholipid olefinic fatty acid + S-Adenosyl-L-methionine <-> Phospholipid methylene fatty acid + S-Adenosyl-homocysteine + H+  (c0pr)
   Genes: fig|6666666.670881.peg.749

564. S-adenosylmethione:2-demthylmenaquinone methyltransferase (menaquinone 7) (rxn13661_c0pr)
   Menaquinone 7 + S-Adenosyl-homocysteine + H+ -> 2dmmq7 + S-Adenosyl-L-methionine  (c0pr)
   Genes: unknown gene

565. S Adenosyl L methionine tRNA uridine 3 3 amino 3 carboxypropyltransferase (rxn06297_c0pr), EC 2.5.1.25
   S-Adenosyl-L-methionine + tRNA uridine <-> tRNA 3-(3-amino-3-carboxypropyl)-uridine + 2 H+ + 5-Methylthioadenosine  (c0pr)
   Genes: fig|6666666.670881.peg.1921

566. unknown_1 (rxn44694_c0pr), EC 2.1.1.272
   Cobalt-factor III + S-Adenosyl-L-methionine <-> S-Adenosyl-homocysteine + Cobalt-precorrin 4  (c0pr)

567. 1 4 dihydroxy 2 naphthoate octaprenyltransferase (rxn05267_c0pr)
   2dmmq7 + H+ + PPi + CO2 + NADH -> all-trans-Heptaprenyl diphosphate + 1-4-Dihydroxy-2-naphthoate + NAD  (c0pr)
   Genes: unknown gene

568. rxn12008 (rxn12008_c0pr), EC 2.5.1.-
   Isopentenyldiphosphate + all-trans-Heptaprenyl diphosphate -> PPi + Farnesylfarnesylgeraniol + H+  (c0pr)
   Genes: unknown gene

569. CDP-diacylglycerol synthetase (n-C16:1) (rxn08310_c0pr), EC 2.7.7.41
   1,2-dihexadec-9-enoyl-sn-glycerol 3-phosphate + CTP <-> PPi + H+ + CDP-1,2-dihexadec-9-enoylglycerol  (c0pr)
   Genes: fig|6666666.670881.peg.42

570. Phosphatidylserine syntase (n-C16:1) (rxn09209_c0pr), EC 2.7.8.8
   CDP-1,2-dihexadec-9-enoylglycerol + L-Serine -> phosphatidylserine dihexadec-9-enoyl + CMP + 2 H+  (c0pr)
   Genes: fig|6666666.670881.peg.1996

571. Phosphatidylserine decarboxylase (n-C16:1) (rxn09201_c0pr), EC 4.1.1.65
   2 H+ + phosphatidylserine dihexadec-9-enoyl <-> phosphatidylethanolamine dihexadec-9enoyl + CO2  (c0pr)
   Genes: fig|6666666.670881.peg.1997

572. anteisopentadecanoyl-phosphatidate cytidylyltransferase (rxn10224_c0pr), EC 2.7.7.41
   1,2-dianteisopentadecanoyl-sn-glycerol 3-phosphate + CTP <-> PPi + H+ + CDP-1,2-dianteisopentadecanoylglycerol  (c0pr)
   Genes: fig|6666666.670881.peg.42

573. anteisopentadecanoyl-CDPdiacylglycerol-serine O-phosphatidyltransferase (rxn10230_c0pr), EC 2.7.8.8
   CDP-1,2-dianteisopentadecanoylglycerol + L-Serine -> Dianteisopentadecanoylphosphatidylserine + CMP + 2 H+  (c0pr)
   Genes: fig|6666666.670881.peg.1996

574. anteisopentadecanoyl-phosphatidylserine decarboxylase (rxn10236_c0pr), EC 4.1.1.65
   2 H+ + Dianteisopentadecanoylphosphatidylserine <-> Dianteisopentadecanoylphosphatidylethanolamine + CO2  (c0pr)
   Genes: fig|6666666.670881.peg.1997

575. 6-Phospho-beta-D-galactoside 6-phosphogalactohydrolase (rxn06349_c0pr), EC 3.2.1.85
   6-Phospho-beta-D-galactoside + H2O <-> Alcohol + 6-Phospho-D-galactose + H+  (c0pr)
   Genes: fig|6666666.670881.peg.2797

576. fatty-acid--CoA ligase (hexadecenoate), peroxisomal (rxn09450_c0pr)
   hexadecenoate + ATP + CoA -> Hexadecenoyl-CoA + PPi + AMP  (c0pr)
   Genes: fig|6666666.670881.peg.1371 or fig|6666666.670881.peg.2608 or fig|6666666.670881.peg.1372 or fig|6666666.670881.peg.481

577. UDPglucosamine 4-epimerase (rxn02737_c0pr), EC 5.1.3.16
   UDP-glucosamine <-> UDP-galactosamine  (c0pr)
   Genes: fig|6666666.670881.peg.459 or fig|6666666.670881.peg.1850 or fig|6666666.670881.peg.457 or fig|6666666.670881.peg.882

578. teichuronic acid (n=45), unlinked, GalNAc-GlcA repeated (rxn09996_c0pr)
   45 UDPglucuronate + 45 UDP-N-acetyl-D-galactosamine <-> teichuronic acid (GlcA + GalNac, 45 repeating unit) + 45 UDP + 45 UMP  (c0pr)
   Genes: unknown genes and fig|6666666.670881.peg.1456 and unknown genes

579. TECA4S (rxn10197_c0pr)
   H2O + 30 UDP-glucose + 30 UDP-N-acetyl-D-galactosamine <-> 30 UDP + 30 H+ + 30 UMP + tcam  (c0pr)

580. rxn04132 (rxn04132_c0pr)
   5-Hydroxyisourate + H2O -> CO2 + H+ + (R)-Allantoin  (c0pr)
   Genes: unknown gene

581. anteisopentadecanoyl-lipoteichoic acid synthesis (n=24), linked, unsubstituted (rxn10296_c0pr), EC 2.7.8.12
   Diglucosyl-1,2 dianteisopentadecanoylglycerol + 24 CDPglycerol <-> 24 CMP + 24 H+ + Anteisopentadecanoyllipoteichoic acid (n=24), linked, unsubstituted  (c0pr)
   Genes: fig|6666666.670881.peg.1861

582. anteisopentadecanoyl-lipoteichoic acid synthesis (n=24), linked, N-acetylglucosamine substituted (rxn10314_c0pr), EC 2.7.8.-
   Anteisopentadecanoyllipoteichoic acid (n=24), linked, unsubstituted + 24 UDP-N-acetylglucosamine <-> Anteisopentadecanoyllipoteichoic acid (n=24), linked, N-acetyl-D-glucosamine + 24 UDP  (c0pr)
   Genes: fig|6666666.670881.peg.110

583. anteisoheptadecanoyl-lipoteichoic acid synthesis (n=24), linked, unsubstituted (rxn10293_c0pr), EC 2.7.8.12
   Diglucosyl-1,2 dianteisoheptadecanoylglycerol + 24 CDPglycerol <-> 24 CMP + 24 H+ + Anteisoheptadecanoyllipoteichoic acid (n=24), linked, unsubstituted  (c0pr)
   Genes: fig|6666666.670881.peg.1861

584. anteisoheptadecanoyl-lipoteichoic acid synthesis (n=24), linked, N-acetylglucosamine substituted (rxn10311_c0pr), EC 2.7.8.-
   Anteisoheptadecanoyllipoteichoic acid (n=24), linked, unsubstituted + 24 UDP-N-acetylglucosamine <-> Anteisoheptadecanoyllipoteichoic acid (n=24), linked, N-acetyl-D-glucosamine + 24 UDP  (c0pr)
   Genes: fig|6666666.670881.peg.110

585. ATP:protein-L-histidine N(pi)-phosphotransferase (rxn06197_c0pr), EC 2.7.13.1
   Protein histidine + ATP <-> Protein N-pros-phosphohistidine + ADP + H+  (c0pr)
   Genes: fig|6666666.670881.peg.2370

586. FACOAL140(ISO) (rxn05247_c0pr), EC 6.2.1.3
   fa1 + ATP + CoA -> PPi + AMP + fa1coa  (c0pr)
   Genes: fig|6666666.670881.peg.481 or fig|6666666.670881.peg.1372 or fig|6666666.670881.peg.1371 or fig|6666666.670881.peg.2608

587. Glycyrrhizinate glucuronosylhydrolase (rxn02755_c0pr), EC 3.2.1.128
   Glycyrrhizin + H2O <-> Enoxolone + 1,2-beta-D-Glucuronosyl-D-glucuronate  (c0pr)
   Genes: fig|6666666.670881.peg.77

588. CDP-diacylglycerol synthetase (n-C18:1) (rxn08312_c0pr), EC 2.7.7.41
   1,2-dioctadec-11-enoyl-sn-glycerol 3-phosphate + CTP <-> CDP-1,2-dioctadec-11-enoylglycerol + PPi + H+  (c0pr)
   Genes: fig|6666666.670881.peg.42

589. Phosphatidylserine syntase (n-C18:1) (rxn09211_c0pr), EC 2.7.8.8
   L-Serine + CDP-1,2-dioctadec-11-enoylglycerol -> phosphatidylserine dioctadec-11-enoyl + CMP + 2 H+  (c0pr)
   Genes: fig|6666666.670881.peg.1996

590. Phosphatidylserine decarboxylase (n-C18:1) (rxn09203_c0pr), EC 4.1.1.65
   2 H+ + phosphatidylserine dioctadec-11-enoyl <-> phosphatidylethanolamine dioctadec-11-enoyl + CO2  (c0pr)
   Genes: fig|6666666.670881.peg.1997

591. CDP-diacylglycerol synthetase (n-C16:0) (rxn08309_c0pr), EC 2.7.7.41
   1,2-dihexadecanoyl-sn-glycerol 3-phosphate + CTP <-> CDP-1,2-dihexadecanoylglycerol + PPi + H+  (c0pr)
   Genes: fig|6666666.670881.peg.42

592. Phosphatidylserine syntase (n-C16:0) (rxn09208_c0pr), EC 2.7.8.8
   L-Serine + CDP-1,2-dihexadecanoylglycerol -> CMP + 2 H+ + phosphatidylserine dihexadecanoyl  (c0pr)
   Genes: fig|6666666.670881.peg.1996

593. Phosphatidylserine decarboxylase (n-C16:0) (rxn09200_c0pr), EC 4.1.1.65
   phosphatidylserine dihexadecanoyl + 2 H+ <-> phosphatidylethanolamine dihexadecanoyl + CO2  (c0pr)
   Genes: fig|6666666.670881.peg.1997

594. [Protein]-L-serine epimerase (rxn06870_c0pr), EC 5.1.1.16
   Protein serine <-> [Protein]-D-serine  (c0pr)
   Genes: fig|6666666.670881.peg.2397

595. Glycerone phosphate phosphohydrolase (alkaline optimum) (rxn00743_c0pr), EC 3.1.3.1, 3.1.3.2
   H2O + Glycerone-phosphate -> Glycerone + Phosphate  (c0pr)
   Genes: fig|6666666.670881.peg.1812 or fig|6666666.670881.peg.901

596. ADP:D-ribose-5-phosphate adenylyltransferase (rxn00773_c0pr), EC 2.7.7.35
   ADP + ribose-5-phosphate <-> ADPribose + Phosphate  (c0pr)
   Genes: fig|6666666.670881.peg.1862

597. FACOAL170(ISO) (rxn05252_c0pr), EC 6.2.1.3
   fa11 + ATP + CoA -> PPi + AMP + fa11coa  (c0pr)
   Genes: fig|6666666.670881.peg.1372 or fig|6666666.670881.peg.481 or fig|6666666.670881.peg.1371 or fig|6666666.670881.peg.2608

598. cyclic 2,3-diphosphoglycerate synthase (rxn02362_c0pr), EC 4.6.1.-
   ATP + DPG <-> cDPG + ADP + Phosphate + H+  (c0pr)
   Genes: fig|6666666.670881.peg.2810

599. isopentadecanoyl-lipoteichoic acid synthesis (n=24), linked, unsubstituted (rxn10295_c0pr), EC 2.7.8.12
   Diglucosyl-1,2 diisopentadecanoylglycerol + 24 CDPglycerol <-> 24 CMP + 24 H+ + Isopentadecanoyllipoteichoic acid (n=24), linked, unsubstituted  (c0pr)
   Genes: fig|6666666.670881.peg.1861

600. isopentadecanoyl-lipoteichoic acid synthesis (n=24), linked, N-acetylglucosamine substituted (rxn10313_c0pr), EC 2.7.8.-
   Isopentadecanoyllipoteichoic acid (n=24), linked, unsubstituted + 24 UDP-N-acetylglucosamine <-> Isopentadecanoyllipoteichoic acid (n=24), linked, N-acetyl-D-glucosamine + 24 UDP  (c0pr)
   Genes: fig|6666666.670881.peg.110

601. Triacetolactone lactonohydrolase (rxn02630_c0pr), EC 3.1.1.38
   Triacetate lactone + H2O <-> Triacetate  (c0pr)
   Genes: fig|6666666.670881.peg.2799

602. S-Methyl-3-phospho-1-thio-D-glycerate phosphohydrolase (rxn03002_c0pr), EC 3.1.3.14
   S-Methyl-3-phospho-1-thio-D-glycerate + H2O <-> S-Methyl-1-thio-D-glycerate + Phosphate + H+  (c0pr)
   Genes: fig|6666666.670881.peg.1442

603. (1R,2S)-1-Hydroxypropane-1,2,3-tricarboxylate 1-epimerase (rxn01665_c0pr), EC 5.1.2.6
   D-threo-Isocitric acid <-> D-erythro-Isocitric acid  (c0pr)
   Genes: fig|6666666.670881.peg.1813

604. Lysolecithin 2,3-acylmutase (rxn02391_c0pr), EC 5.4.1.1
   3-Lysolecithin <-> 2-Lysolecithin  (c0pr)
   Genes: fig|6666666.670881.peg.304 or fig|6666666.670881.peg.1026

605. FACOAL150(ISO) (rxn05249_c0pr), EC 6.2.1.3
   fa3 + ATP + CoA -> PPi + AMP + fa3coa  (c0pr)
   Genes: fig|6666666.670881.peg.2608 or fig|6666666.670881.peg.1371 or fig|6666666.670881.peg.481 or fig|6666666.670881.peg.1372

606. isopentadecanoyl-phosphatidate cytidylyltransferase (rxn10223_c0pr), EC 2.7.7.41
   1,2-diisopentadecanoyl-sn-glycerol 3-phosphate + CTP <-> PPi + H+ + CDP-1,2-diisopentadecanoylglycerol  (c0pr)
   Genes: fig|6666666.670881.peg.42

607. isopentadecanoyl-CDPdiacylglycerol-serine O-phosphatidyltransferase (rxn10229_c0pr), EC 2.7.8.8
   CDP-1,2-diisopentadecanoylglycerol + L-Serine -> CMP + 2 H+ + Diisopentadecanoylphosphatidylserine  (c0pr)
   Genes: fig|6666666.670881.peg.1996

608. isopentadecanoyl-phosphatidylserine decarboxylase (rxn10235_c0pr), EC 4.1.1.65
   Diisopentadecanoylphosphatidylserine + 2 H+ <-> Diisopentadecanoylphosphatidylethanolamine + CO2  (c0pr)
   Genes: fig|6666666.670881.peg.1997

609. rxn07056 (rxn07056_c0pr), EC 3.5.1.1, 3.5.1.12, 3.5.1.19
   Amide + H2O <-> Carboxylic acid + NH3  (c0pr)
   Genes: fig|6666666.670881.peg.1491

610. Dihydrolipoamide:NAD+ oxidoreductase (rxn01241_c0pr), EC 1.8.1.4
   Dihydrolipoamide + NAD <-> Lipoamide + NADH + H+  (c0pr)
   Genes: fig|6666666.670881.peg.2155

611. UDPgalactose D galactosyl 1 4 beta D glucosyl R beta 1 3 galactosyltransferase (rxn06690_c0pr), EC 2.4.1.179
   D-Galactosyl-1,4-beta-D-glucosyl-R + UDP-galactose <-> D-Galactosyl-1,3-beta-D-galactosyl-1,4-beta-D-glucosyl-R + UDP  (c0pr)
   Genes: fig|6666666.670881.peg.18

612. myristoyl-lipoteichoic acid synthesis (n=24), linked, unsubstituted (rxn10290_c0pr), EC 2.7.8.12
   Diglucosyl-1,2 dimyristoylglycerol + 24 CDPglycerol <-> Myristoyllipoteichoic acid (n=24), linked, unsubstituted + 24 CMP + 24 H+  (c0pr)
   Genes: fig|6666666.670881.peg.1861

613. myristoyl-lipoteichoic acid synthesis (n=24), linked, N-acetylglucosamine substituted (rxn10308_c0pr), EC 2.7.8.-
   24 UDP-N-acetylglucosamine + Myristoyllipoteichoic acid (n=24), linked, unsubstituted <-> Myristoyllipoteichoic acid (n=24), linked, N-acetyl-D-glucosamine + 24 UDP  (c0pr)
   Genes: fig|6666666.670881.peg.110

614. Undecaprenyl-diphospho-N-acetylmuramoyl-(N-acetylglucosamine)- (rxn03409_c0pr), EC 6.3.1.2
   ATP + NH3 + Undecaprenyl-diphospho-N-acetylmuramoyl--N-acetylglucosamine-L-ala-D-glu-meso-2-6-diaminopimeloyl-D-ala-D-ala -> Undecaprenyl-diphospho-N-acetylmuramoyl-(N-acetylglucosamine)-L-alanyl-D-glutaminyl-meso-2,6-diaminopimeloyl-D-alanyl-D-alanine + ADP + Phosphate + H+  (c0pr)
   Genes: fig|6666666.670881.peg.2183

615. 1 4 alpha glucan branching enzyme (rxn05740_c0pr)
   Glycogen + Phosphate <-> glycogen(n-1) + Glucose-1-phosphate  (c0pr)
   Genes: fig|6666666.670881.peg.691

616. CDP-glycerol:poly(glycerophosphate) glycerophosphotransferase (rxn10192_c0pr), EC 2.7.8.12
   N-Acetyl-beta-D-mannosaminyl-1,4-N-acetyl-D- glucosaminyldiphosphoundecaprenol + 45 CDPglycerol <-> Prenol-45n teichoic acid + 45 CMP + 45 H+  (c0pr)
   Genes: unknown gene and fig|6666666.670881.peg.1861

617. adenylate kinase (Inorganic triphosphate) (rxn10052_c0pr)
   Triphosphate + AMP <-> ADP + PPi  (c0pr)
   Genes: fig|6666666.670881.peg.3003

618. rxn04133 (rxn04133_c0pr)
   H2O + 5-Hydroxyisourate -> Allantoin + CO2 + H+  (c0pr)
   Genes: unknown gene

619. 11-Deoxycorticosterone ketol-isomerase (rxn02907_c0pr), EC 5.3.1.21
   DOC <-> 20-Hydroxy-3-oxopregn-4-en-21-al  (c0pr)
   Genes: fig|6666666.670881.peg.2905

620. palmitoyl-lipoteichoic acid synthesis (n=24), linked, unsubstituted (rxn10289_c0pr), EC 2.7.8.12
   Diglucosyl-1,2 dipalmitoylglycerol + 24 CDPglycerol <-> 24 CMP + 24 H+ + Palmitoyllipoteichoic acid (n=24), linked, unsubstituted  (c0pr)
   Genes: fig|6666666.670881.peg.1861

621. palmitoyl-lipoteichoic acid synthesis (n=24), linked, N-acetylglucosamine substituted (rxn10307_c0pr), EC 2.7.8.-
   Palmitoyllipoteichoic acid (n=24), linked, unsubstituted + 24 UDP-N-acetylglucosamine <-> Palmitoyllipoteichoic acid (n=24), linked, N-acetyl-D-glucosamine + 24 UDP  (c0pr)
   Genes: fig|6666666.670881.peg.110

622. hydrogen peroxide reductase (thioredoxin) (rxn09296_c0pr), EC 1.11.1.-
   H2O2 + trdrd -> 2 H2O + trdox  (c0pr)
   Genes: fig|6666666.670881.peg.1999

623. protein dithiol NADP plus oxidoreductase (rxn06526_c0pr), EC 1.8.1.8
   Protein dithiol + NADP <-> Protein disulfide + NADPH + H+  (c0pr)
   Genes: fig|6666666.670881.peg.1489

624. FADH2 NAD plus oxidoreductase (rxn08458_c0pr), EC 1.5.1.37
   NADH + FAD + 2 H+ <-> NAD + FADH2  (c0pr)
   Genes: fig|6666666.670881.peg.63

625. CDP-diacylglycerol synthetase (n-C14:0) (rxn08307_c0pr), EC 2.7.7.41
   1,2-ditetradecanoyl-sn-glycerol 3-phosphate + CTP <-> PPi + H+ + CDP-1,2-ditetradecanoylglycerol  (c0pr)
   Genes: fig|6666666.670881.peg.42

626. Phosphatidylserine syntase (n-C14:0) (rxn09206_c0pr), EC 2.7.8.8
   CDP-1,2-ditetradecanoylglycerol + L-Serine -> phosphatidylserine ditetradecanoyl + CMP + 2 H+  (c0pr)
   Genes: fig|6666666.670881.peg.1996

627. Phosphatidylserine decarboxylase (n-C14:0) (rxn09198_c0pr), EC 4.1.1.65
   2 H+ + phosphatidylserine ditetradecanoyl <-> phosphatidylethanolamine ditetradecanoyl + CO2  (c0pr)
   Genes: fig|6666666.670881.peg.1997

628. fatty-acid--CoA ligase (octadecenoate) (rxn09448_c0pr)
   octadecenoate + ATP + CoA -> Octadecenoyl-CoA + PPi + AMP  (c0pr)
   Genes: fig|6666666.670881.peg.481 or fig|6666666.670881.peg.1372 or fig|6666666.670881.peg.2608 or fig|6666666.670881.peg.1371

629. stearoyl-CoA desaturase (n-C18:0CoA -> n-C18:1CoA) (rxn09458_c0pr)
   2 H2O + NADP + Octadecenoyl-CoA -> 2 H+ + strcoa + NADPH + O2  (c0pr)
   Genes: unknown gene

630. 2 dehydropantoate formaldehyde lyase 3 methyl 2 oxobutanoate forming (rxn00905_c0pr), EC 2.1.2.11, 4.1.2.12
   2-Dehydropantoate <-> Formaldehyde + 3-Methyl-2-oxobutanoate  (c0pr)
   Genes: fig|6666666.670881.peg.1799 or fig|6666666.670881.peg.2027

631. formaldehyde:NAD+ oxidoreductase (mycothiol-formylating) (rxn03618_c0pr), EC 1.2.1.-, 1.2.1.66
   Formaldehyde + Mycothiol + NAD <-> S-Formylmycothiol + NADH + H+  (c0pr)
   Genes: fig|6666666.670881.peg.47

632. 4-(phosphonooxy)threonine:NAD oxidoreductase (rxn11663_c0pr), EC 1.1.1.262
   NAD + 4-(Phosphonooxy)-threonine <-> NADH + CO2 + 3-Amino-2-oxopropyl phosphate  (c0pr)
   Genes: fig|6666666.670881.peg.1644

633. 2-octaprenyl-6-methoxyphenol hydroxylase (rxn12224_c0pr)
   2-Octaprenyl-6-methoxyphenol + O2 -> 2-Octaprenyl-6-methoxy-1,4-benzoquinone + H2O  (c0pr)
   Genes: unknown gene

634. 2C methyl D erythritol 2 4 cyclodiphosphate dehydratase (rxn05293_c0pr)
   H+ + NADH + 2-C-methyl-D-erythritol2-4-cyclodiphosphate -> NAD + 1-Hydroxy-2-methyl-2-butenyl 4-diphosphate + H2O  (c0pr)
   Genes: unknown gene

635. LPS heptose kinase I (LPS core synthesis) (rxn08708_c0pr)
   heptosyl-heptosyl-kdo2-lipidA + ATP -> phospho-heptosyl-heptosyl-kdo2-lipidA + ADP + 4 H+  (c0pr)
   Genes: unknown gene

636. heptosyltransferase III (LPS core synthesis) (rxn08712_c0pr)
   phospho-heptosyl-heptosyl-kdo2-lipidA + ADP-L-glycero-D-manno-heptose -> ADP + heptosyl-phospho-heptosyl-heptosyl-kdo2-lipidA  (c0pr)
   Genes: unknown gene

637. LPS heptose kinase II (LPS core synthesis) (rxn08709_c0pr)
   heptosyl-phospho-heptosyl-heptosyl-kdo2-lipidA + ATP -> phospho-heptosyl-phospho-heptosyl-heptosyl-kdo2-lipidA + ADP + H+  (c0pr)
   Genes: unknown gene

638. 3-deoxy-D-manno-octulosonic acid transferase III (LPS core biosynthesis) (rxn08954_c0pr)
   phospho-heptosyl-phospho-heptosyl-heptosyl-kdo2-lipidA + CMP-KDO -> H+ + CMP + kdo-phospho-heptosyl-phospho-heptosyl-heptosyl-kdo2-lipidA  (c0pr)
   Genes: unknown gene

639. rhamnosyltransferase I (LPS core biosynthesis) (rxn09225_c0pr)
   kdo-phospho-heptosyl-phospho-heptosyl-heptosyl-kdo2-lipidA + 4 H+ + dTDP-rhamnose -> inner core oligosaccharide lipid A + dTDP  (c0pr)
   Genes: unknown gene

640. glucosyltransferase I (LPS core synthesis) (rxn08618_c0pr)
   UDP-glucose + inner core oligosaccharide lipid A -> 4 H+ + UDP + glucosyl-inner core oligosaccharide lipid A  (c0pr)
   Genes: unknown gene

641. galactosyltransferase I (LPS core synthesis) (rxn08583_c0pr)
   glucosyl-inner core oligosaccharide lipid A + UDP-glucose -> UDP + galactosyl-glucosyl-inner core oligosaccharide lipid A  (c0pr)
   Genes: unknown gene

642. glucosyltransferase II (LPS core synthesis) (rxn08619_c0pr)
   galactosyl-glucosyl-inner core oligosaccharide lipid A + UDP-glucose -> glucosyl-galactosyl-glucosyl-inner core oligosaccharide lipid A + UDP  (c0pr)
   Genes: unknown gene

643. glucosyltransferase III (LPS core synthesis) (rxn08620_c0pr)
   glucosyl-galactosyl-glucosyl-inner core oligosaccharide lipid A + UDP-glucose -> glucosyl-glucosyl-galactosyl-glucosyl-inner core oligosaccharide lipid A + UDP  (c0pr)
   Genes: unknown gene

644. heptosyltransferase IV (LPS core synthesis) (rxn08713_c0pr)
   glucosyl-glucosyl-galactosyl-glucosyl-inner core oligosaccharide lipid A + ADP-L-glycero-D-manno-heptose -> core oligosaccharide lipid A + ADP  (c0pr)
   Genes: unknown gene

645. Adenosine 3 5 bisphosphate 3 phosphohydrolase (rxn00137_c0pr), EC 3.1.3.7
   H2O + Adenosine 3-5-bisphosphate -> Phosphate + AMP  (c0pr)
   Genes: unknown gene

646. 2-octaprenylphenol hydroxylase (rxn12225_c0pr)
   O2 + 2 2-Octaprenylphenol -> 2 2-Octaprenyl-6-hydroxyphenol  (c0pr)
   Genes: unknown gene

647. Fatty acid oxidation (double bond on even num. carbon), peroxisomal (rxn09468_c0pr)
   8 NADH + NADP + 8 H2O2 + 8 H+ + 9 Acetyl-CoA -> 8 CoA + NADPH + 8 O2 + Octadecenoyl-CoA + 8 NAD + 8 H2O  (c0pr)
   Genes: unknown gene

648. NCAIR synthetase and NCAIR mutase (rxn05229_c0pr)
   AIR + H2CO3 + ATP -> ADP + 5'-Phosphoribosyl-4-carboxy-5-aminoimidazole + H+ + Phosphate  (c0pr)
   Genes: unknown gene

649. trans-hexaprenyltranstransferase (rxn03891_c0pr), EC 2.5.1.-, 2.5.1.30
   all-trans-Hexaprenyl diphosphate + Isopentenyldiphosphate -> H+ + PPi + all-trans-Heptaprenyl diphosphate  (c0pr)
   Genes: unknown gene

650. 4-amino-2-methyl-5-phosphomethylpyrimidine synthetase (rxn08131_c0pr)
   AIR + H2O + NAD -> 4-Amino-5-phosphomethyl-2-methylpyrimidine + 4 H+ + NADH + 2 Formate  (c0pr)
   Genes: unknown gene

651. Formate:dihydrofolate ligase (ADP-forming) (rxn01604_c0pr), EC 6.3.4.17
   Dihydrofolate + ATP + Formate <-> 10-Formyldihydrofolate + ADP + Phosphate  (c0pr)
   Genes: fig|6666666.670881.peg.2713

652. Acetyl-CoA:carbon-dioxide ligase (ADP-forming) (rxn00553_c0pr)
   ATP + Acetyl-CoA + H2CO3 <-> ADP + H+ + Phosphate + Malonyl-CoA  (c0pr)
   Genes: fig|6666666.670881.peg.253

653. 2-Acetolactate methylmutase (rxn02187_c0pr), EC 5.4.99.3
   ALCTT <-> 2-Oxo-3-hydroxyisovalerate  (c0pr)

654. EX_cpd00229_b
   Glycolaldehyde ->  (extracellular space)

655. EX_cpd00029_b
   Acetate ->  (extracellular space)

656. EX_cpd00141_b
   Propionate ->  (extracellular space)

657. cpd11493[b] exchange (EX_cpd11493_b)
   -> ACP  (extracellular space) Closed in the default model.

658. cpd00047[b] exchange (EX_cpd00047_b)
   Formate ->  (extracellular space)

659. cpd00239[b] exchange (EX_cpd00239_b)
   <-> H2S  (extracellular space)

660. ATP aminohydrolase (rxn00064_c0pr), EC 3.5.4.18
   H2O + ATP + H+ -> NH3 + ITP  (c0pr)

661. cellulosebreakdown1 (rxn_Endglu_c0pr)
   Cellulose + H2O -> Cellodextrin  (extracellular space)
   Genes: celZ

662. Biotin synthase (rxn08180_c0sr), EC 2.8.1.6
   S-Adenosyl-L-methionine + S + Dethiobiotin -> L-Methionine + BIOT + 5'-Deoxyadenosine + H+  (c0sr)
   Genes: fig|6666666.1104745.peg.2465

663. Trimethylamine N-oxide reductase (menaquinol 8) (rxn09313_c0sr)
   (CH3)3NO + Menaquinol 8 + H+ <-> (CH3)3N + Menaquinone 8 + H2O  (c0sr)
   Genes: unknown gene and (fig|6666666.1104745.peg.2709) and (fig|6666666.1104745.peg.2714)

664. Trimethylamine N-oxide reductase (demethylmenaquinol 8) (rxn09315_c0sr)
   H+ + (CH3)3NO + 2-Demethylmenaquinol 8 <-> H2O + (CH3)3N + 2-Demethylmenaquinone 8  (c0sr)
   Genes: (fig|6666666.1104745.peg.2714) and (fig|6666666.1104745.peg.2709) and unknown gene

665. quinone reductase (rxn08976_c0sr), EC 1.6.5.2, 1.6.5.3
   2-Demethylmenaquinone 8 + NADH + H+ -> 2-Demethylmenaquinol 8 + NAD  (c0sr)
   Genes: fig|6666666.1104745.peg.1421

666. fumarate reductase (rxn08528_c0sr), EC 1.3.99.1
   Fumarate + 2-Demethylmenaquinol 8 <-> Succinate + 2-Demethylmenaquinone 8  (c0sr)
   Genes: fig|6666666.1104745.peg.1199 or fig|6666666.1104745.peg.1577 or (unknown gene and (fig|6666666.1104745.peg.1578) and unknown genes or ((fig|6666666.1104745.peg.1199 or fig|6666666.1104745.peg.1577) and (fig|6666666.1104745.peg.1200 or fig|6666666.1104745.peg.1576))

667. fumarate reductase (rxn08527_c0sr), EC 1.3.99.1
   Fumarate + Menaquinol 8 <-> Succinate + Menaquinone 8  (c0sr)
   Genes: fig|6666666.1104745.peg.1199 or fig|6666666.1104745.peg.1577 or unknown genes and (fig|6666666.1104745.peg.1578)) or ((fig|6666666.1104745.peg.1576 or fig|6666666.1104745.peg.1200) and (fig|6666666.1104745.peg.1199 or fig|6666666.1104745.peg.1577))

668. NADH dehydrogenase (menaquinone-8 & 0 protons) (rxn08971_c0sr), EC 1.6.5.3
   NADH + H+ + Menaquinone 8 -> NAD + Menaquinol 8  (c0sr)
   Genes: fig|6666666.1104745.peg.1421

669. Dimethyl sulfoxide reductase (Menaquinol 8) (rxn08354_c0sr)
   DMSO + Menaquinol 8 <-> Methyl sulfide + H2O + Menaquinone 8  (c0sr)
   Genes: unknown gene and (fig|6666666.1104745.peg.2714) and (fig|6666666.1104745.peg.2709)

670. Dimethyl sulfoxide reductase (Demethylmenaquinol 8) (rxn08356_c0sr)
   DMSO + 2-Demethylmenaquinol 8 <-> H2O + Methyl sulfide + 2-Demethylmenaquinone 8  (c0sr)
   Genes: (fig|6666666.1104745.peg.2714) and (fig|6666666.1104745.peg.2709) and unknown gene

671. S-adenosylmethione:2-demethylmenaquinone methyltransferase (rxn10094_c0sr)
   S-Adenosyl-L-methionine + 2-Demethylmenaquinone 8 <-> S-Adenosyl-homocysteine + H+ + Menaquinone 8  (c0sr)
   Genes: unknown gene

672. S-adenosylmethione:2-demthylmenaquinone methyltransferase (menaquinone 7) (rxn13661_c0sr)
   Menaquinone 7 + H+ + S-Adenosyl-homocysteine <-> 2dmmq7 + S-Adenosyl-L-methionine  (c0sr)
   Genes: unknown gene

673. glycerol-3-phosphate dehydrogenase (menaquinone-8) (rxn08557_c0sr), EC 1.1.99.5
   Glycerol-3-phosphate + Menaquinone 8 -> Glycerone-phosphate + Menaquinol 8  (c0sr)
   Genes: (fig|6666666.1104745.peg.2670) and (fig|6666666.1104745.peg.2671)

674. L-Lactate dehydrogenase (menaquinone) (rxn08793_c0sr), EC 1.1.2.3
   L-Lactate + Menaquinone 8 -> Pyruvate + Menaquinol 8  (c0sr)
   Genes: fig|6666666.1104745.peg.2141 or fig|6666666.1104745.peg.2504

675. glycogen synthase (ADPGlc) (rxn08615_c0sr), EC 2.4.1.21
   glycogen(n-1) + ADPglucose <-> Glycogen + ADP  (c0sr)
   Genes: fig|6666666.1104745.peg.2621

676. 1 4 alpha glucan branching enzyme (rxn05740_c0sr)
   Phosphate + Glycogen -> Glucose-1-phosphate + glycogen(n-1)  (c0sr)
   Genes: fig|6666666.1104745.peg.2619 Closed in the default model.